KBase model GCF_000439435.1: Thiamine metabolism
Organism: Spiroplasma taiwanense CT-1
4 reactions and 1 gene.
The model file names no subsystems; reactions are grouped by the subsystem or pathway that their identifiers have in BiGG, VMH, KEGG or MetaCyc, so a group may be only a fragment of its pathway.

1. 1-Deoxy-D-xylulose-5-phosphate pyruvate-lyase (carboxylating) (rxn03909_c0), EC 2.2.1.7
   Pyruvate + H+ + Glyceraldehyde3-phosphate => CO2 + 1-deoxy-D-xylulose5-phosphate  (cytosol)
   Genes: STAIW_RS02940
   KEGG R05636

2. ATP:4-methyl-5-(2-hydroxyethyl)-thiazole 2-phosphotransferase (rxn03075_c0), EC 2.7.1.50
   ADP + H+ + 4-Methyl-5--2-phosphoethyl-thiazole => ATP + 4-Methyl-5--2-hydroxyethyl-thiazole  (cytosol)
   KEGG R04448

3. Thiamin hydrolase (rxn01537_c0), EC 3.5.99.2
   H+ + Toxopyrimidine + 4-Methyl-5--2-hydroxyethyl-thiazole => H2O + Thiamin  (cytosol)
   KEGG R02133

4. thiamin diphosphatase, extracellular (rxn09632_c0)
   2 Phosphate + 2 H+ + Thiamin => 2 H2O + TPP  (cytosol)